Organism: Rattus norvegicus
Category: Metabolic

Description:
A triglyceride (TG, triacylglycerol, TAG, or triacylglyceride) is an ester derived from glycerol and three fatty acids. Triglycerides are the main constituents of body fat in humans and other animals, as well as vegetable fat. They are also present in the blood to enable the bidirectional transference of adipose fat and blood glucose from the liver, and are a major component of human skin oils (Wikipedia). De novo biosynthesis of triglycerides is also known as the phosphatidic acid pathway, and it is mainly associated with the liver and adipose tissue. All membrane-localized enzymes are coloured dark green in the image. First, dihydroxyacetone phosphate (or glycerone phosphate) from glycolysis is used by the cytosolic enzyme glycerol-3-phosphate dehydrogenase [NAD(+)] to synthesize sn-glycerol 3-phosphate. Second, the mitochondrial outer membrane enzyme glycerol-3-phosphate acyltransferase esterifies an acyl-group to the sn-1 position of sn-glycerol 3-phosphate to form 1-acyl-sn-glycerol 3-phosphate (lysophosphatidic acid or LPA). The next three steps are localized to the endoplasmic reticulum membrane. The enzyme 1-acyl-sn-glycerol-3-phosphate acyltransferase converts LPA into phosphatidic acid (1,2-diacyl-sn-glycerol 3-phosphate) by esterifying an acyl-group to the sn-2 position of the glycerol backbone. Next, magnesium-dependent phosphatidate phosphatase catalyzes the conversion of phosphatidic acid into diacylglycerol. Last, the enzyme diacylglycerol O-acyltransferase synthesizes triacylglycerol from diacylglycerol and a fatty acyl-CoA.

Reactions:
1. NADH + Dihydroxyacetone phosphate + Hydrogen Ion => NAD + Glycerol 3-phosphate; enzyme: Glycerol-3-phosphate dehydrogenase [NAD(+)], cytoplasmic (Gpd1l)
2. Anteisopentacosanoyl-CoA + Glycerol 3-phosphate => Coenzyme A + LPA(a-25:0/0:0); enzyme: Glycerol-3-phosphate acyltransferase 2, mitochondrial (Gpat2)
3. Transport: LPA(a-25:0/0:0) [Mitochondrial Outer Membrane] => LPA(a-25:0/0:0) [Endoplasmic Reticulum Membrane]
4. LPA(a-25:0/0:0) + Isooctadecanoyl-CoA => Coenzyme A + PA(a-25:0/i-18:0); enzyme: 1-acylglycerol-3-phosphate O-acyltransferase 1
5. PA(a-25:0/i-18:0) + Water => DG(a-25:0/i-18:0/0:0) + Phosphate; enzyme: Lipin 2
6. Isoeicosanoyl-CoA + DG(a-25:0/i-18:0/0:0) => Coenzyme A + TG(a-25:0/i-18:0/i-20:0); enzyme: Diacylglycerol O-acyltransferase (Dgat1)

Linked pathways:
Glycolysis via Dihydroxyacetone phosphate

Proteins:
Glycerol-3-phosphate dehydrogenase [NAD(+)] (Gpd1l, D3ZAP9); Glycerol-3-phosphate acyltransferase 2, mitochondrial (Gpat2, D3ZI76); 1-acylglycerol-3-phosphate O-acyltransferase 1; Lipin 2; Diacylglycerol O-acyltransferase 1 (Dgat1, Q9ERM3)

Metabolites:
Anteisopentacosanoyl-CoA; Coenzyme A; DG(a-25:0/i-18:0/0:0); Dihydroxyacetone phosphate; Glycerol 3-phosphate; Hydrogen Ion; Isoeicosanoyl-CoA; Isooctadecanoyl-CoA; LPA(a-25:0/0:0); NAD; NADH; PA(a-25:0/i-18:0); Phosphate; TG(a-25:0/i-18:0/i-20:0); Water

Pathway: De Novo Triacylglycerol Biosynthesis TG(a-25:0/i-18:0/i-20:0) (SMP0107218, PW108259)